One subsystem of Gut microbiome atlas model msp_0026, a genome-scale metabolic model of Paraprevotella clara (metagenomic species pangenome msp_0026): 46 reactions.
The model file names no subsystems; reactions are grouped by the subsystem or pathway that their identifiers have in BiGG, VMH, KEGG or MetaCyc, so a group may be only a fragment of its pathway.

1. Acetyl-CoA:carbon-dioxide ligase (ADP-forming), EC 6.4.1.2
   ATP + Acetyl-CoA + H2CO3 ⇌ ADP + Phosphate + H+ + Malonyl-CoA  (cytosol)

2. malonyl-ACP:[acyl-carrier-protein] transferase, EC 2.3.1.0, 2.3.1.39, 2.3.1.85, 2.3.1.86
   Malonyl-CoA + ACP ⇌ CoA + Malonyl-acyl-carrierprotein-  (cytosol)

3. Octanoyl-[acyl-carrier protein]:malonyl-[acyl-carrier-protein], EC 2.3.1.41, 2.3.1.85, 2.3.1.86, 2.3.1.179, 2.3.1.180
   H+ + Octanoyl-ACP + Malonyl-acyl-carrierprotein- → CO2 + 3-oxodecanoyl-acp + ACP  (cytosol)

4. (3R)-3-Hydroxydecanoyl-[acyl-carrier-protein]:NADP+ oxidoreductase, EC 1.1.1.100, 2.3.1.85, 2.3.1.86
   NADPH + H+ + 3-oxodecanoyl-acp → NADP + (R)-3-Hydroxydecanoyl-[acyl-carrier protein]  (cytosol)

5. (3R)-3-Hydroxybutanoyl-[acyl-carrier-protein] hydro-lyase, EC 2.3.1.85, 2.3.1.86, 4.2.1.58, 4.2.1.60, 4.2.1.61
   (R)-3-Hydroxydecanoyl-[acyl-carrier protein] ⇌ H2O + (2E)-Decenoyl-[acp]  (cytosol)

6. Decanoyl-[acyl-carrier protein]:malonyl-CoA, EC 1.3.1.9, 2.3.1.86
   NADH + H+ + (2E)-Decenoyl-[acp] → NAD + Decanoyl-ACP  (cytosol)

7. Decanoyl-[acyl-carrier protein]:malonyl-[acyl-carrier-protein], EC 2.3.1.41, 2.3.1.85, 2.3.1.86, 2.3.1.179, 2.3.1.180
   H+ + Decanoyl-ACP + Malonyl-acyl-carrierprotein- → CO2 + 3-oxododecanoyl-acp + ACP  (cytosol)

8. (3R)-3-Hydroxydodecanoyl-[acyl-carrier-protein]:NADP+ oxidoreductase, EC 1.1.1.100, 2.3.1.85, 2.3.1.86
   NADPH + H+ + 3-oxododecanoyl-acp → NADP + D-3-Hydroxydodecanoyl-[acp]  (cytosol)

9. (3R)-3-Hydroxybutanoyl-[acyl-carrier-protein] hydro-lyase, EC 2.3.1.85, 2.3.1.86, 4.2.1.58, 4.2.1.60, 4.2.1.61
   D-3-Hydroxydodecanoyl-[acp] ⇌ H2O + (2E)-Dodecenoyl-[acp]  (cytosol)

10. Dodecanoyl-[acyl-carrier protein]:malonyl-CoA, EC 1.3.1.9, 2.3.1.86
   NADH + H+ + (2E)-Dodecenoyl-[acp] → NAD + Dodecanoyl-ACP  (cytosol)

11. dodecanoyl-[acyl-carrier-protein]:malonyl-[acyl-carrier-protein], EC 2.3.1.41, 2.3.1.85, 2.3.1.86, 2.3.1.179, 2.3.1.180
   H+ + Dodecanoyl-ACP + Malonyl-acyl-carrierprotein- → CO2 + 3-oxotetradecanoyl-acp + ACP  (cytosol)

12. (3R)-3-Hydroxytetradecanoyl-[acyl-carrier-protein]:NADP+, EC 1.1.1.100, 2.3.1.85, 2.3.1.86
   NADPH + H+ + 3-oxotetradecanoyl-acp → NADP + HMA  (cytosol)

13. (3R)-3-Hydroxypalmitoyl-[acyl-carrier-protein] hydro-lyase, EC 2.3.1.85, 2.3.1.86, 4.2.1.61
   HMA ⇌ H2O + (2E)-Tetradecenoyl-[acp]  (cytosol)

14. Tetradecanoyl-[acyl-carrier protein]:malonyl-CoA, EC 1.3.1.9, 2.3.1.86
   NADH + H+ + (2E)-Tetradecenoyl-[acp] → NAD + Myristoyl-ACP  (cytosol)

15. Tetradecanoyl-[acyl-carrier protein]:malonyl-[acyl-carrier-protein], EC 2.3.1.41, 2.3.1.85, 2.3.1.86, 2.3.1.179, 2.3.1.180
   H+ + Myristoyl-ACP + Malonyl-acyl-carrierprotein- → CO2 + 3-oxohexadecanoyl-acp + ACP  (cytosol)

16. (3R)-3-Hydroxypalmitoyl-[acyl-carrier-protein]:NADP+ oxidoreductase, EC 1.1.1.100, 2.3.1.85, 2.3.1.86
   NADPH + H+ + 3-oxohexadecanoyl-acp → NADP + R-3-hydroxypalmitoyl-acyl-carrierprotein-  (cytosol)

17. (3R)-3-Hydroxypalmitoyl-[acyl-carrier-protein] hydro-lyase, EC 2.3.1.85, 2.3.1.86, 4.2.1.61
   R-3-hydroxypalmitoyl-acyl-carrierprotein- ⇌ H2O + (2E)-Hexadecenoyl-[acp]  (cytosol)

18. Hexadecanoyl-[acyl-carrier protein]:malonyl-CoA, EC 1.3.1.9, 2.3.1.86
   NADH + H+ + (2E)-Hexadecenoyl-[acp] → NAD + hexadecanoyl-acp  (cytosol)

19. Hexadecanoyl-[acyl-carrier protein:malonyl-CoA, EC 1.3.1.10, 2.3.1.85
   NADPH + H+ + (2E)-Hexadecenoyl-[acp] → NADP + hexadecanoyl-acp  (cytosol)

20. Tetradecanoyl-[acyl-carrier protein]:malonyl-CoA, EC 1.3.1.10, 2.3.1.85
   NADPH + H+ + (2E)-Tetradecenoyl-[acp] → NADP + Myristoyl-ACP  (cytosol)

21. Dodecanoyl-[acyl-carrier-protein] hydrolase, EC 3.1.2.21, 3.1.2.14
   H2O + Dodecanoyl-ACP → H+ + ddca + ACP  (cytosol)

22. Dodecanoyl-[acyl-carrier protein]: malonyl-CoA, EC 1.3.1.10, 2.3.1.85
   NADPH + H+ + (2E)-Dodecenoyl-[acp] → NADP + Dodecanoyl-ACP  (cytosol)

23. fatty-acyl-ACP hydrolase, EC 3.1.2.14, 3.1.2.-
   H2O + Decanoyl-ACP → H+ + Decanoate + ACP  (cytosol)

24. Decanoyl-[acyl-carrier protein]:malonyl-CoA, EC 1.3.1.10, 2.3.1.85
   NADPH + H+ + (2E)-Decenoyl-[acp] → NADP + Decanoyl-ACP  (cytosol)

25. butyryl-[acyl-carrier protein]:malonyl-[acyl-carrier-protein], EC 2.3.1.41, 2.3.1.85, 2.3.1.86, 2.3.1.179, 2.3.1.180
   H+ + Butyryl-ACP + Malonyl-acyl-carrierprotein- → CO2 + 3-Oxohexanoyl-[acp] + ACP  (cytosol)

26. (3R)-3-Hydroxyhexanoyl-[acyl-carrier-protein]:NADP+ oxidoreductase, EC 1.1.1.100, 2.3.1.85, 2.3.1.86
   NADPH + H+ + 3-Oxohexanoyl-[acp] → NADP + D-3-Hydroxyhexanoyl-[acp]  (cytosol)

27. (3R)-3-Hydroxybutanoyl-[acyl-carrier-protein] hydro-lyase, EC 2.3.1.85, 2.3.1.86, 4.2.1.58
   D-3-Hydroxyhexanoyl-[acp] ⇌ H2O + (2E)-Hexenoyl-[acp]  (cytosol)

28. Hexanoyl-[acyl-carrier protein]:malonyl-CoA, EC 1.3.1.9, 2.3.1.86
   NADH + H+ + (2E)-Hexenoyl-[acp] → NAD + Hexanoyl-ACP  (cytosol)

29. hexanoyl-[acyl-carrier protein]:malonyl-[acyl-carrier-protein], EC 2.3.1.41, 2.3.1.85, 2.3.1.86, 2.3.1.179, 2.3.1.180
   H+ + Hexanoyl-ACP + Malonyl-acyl-carrierprotein- → CO2 + 3-oxooctanoyl-acp + ACP  (cytosol)

30. (3R)-3-Hydroxyoctanoyl-[acyl-carrier-protein]:NADP+ oxidoreductase, EC 1.1.1.100, 2.3.1.85, 2.3.1.86
   NADPH + H+ + 3-oxooctanoyl-acp → NADP + (R)-3-Hydroxyoctanoyl-[acyl-carrier protein]  (cytosol)

31. (3R)-3-Hydroxybutanoyl-[acyl-carrier-protein] hydro-lyase, EC 2.3.1.85, 2.3.1.86, 4.2.1.58, 4.2.1.59, 4.2.1.61
   (R)-3-Hydroxyoctanoyl-[acyl-carrier protein] ⇌ H2O + (2E)-Octenoyl-[acp]  (cytosol)

32. Octanoyl-[acyl-carrier protein]:malonyl-CoA, EC 1.3.1.9, 2.3.1.86
   NADH + H+ + (2E)-Octenoyl-[acp] → NAD + Octanoyl-ACP  (cytosol)

33. fatty-acyl-ACP hydrolase, EC 3.1.2.14, 3.1.2.-
   H2O + Octanoyl-ACP → H+ + octanoate + ACP  (cytosol)

34. Octanoyl-[acyl-carrier protein]:malonyl-CoA, EC 1.3.1.10, 2.3.1.85
   NADPH + H+ + (2E)-Octenoyl-[acp] → NADP + Octanoyl-ACP  (cytosol)

35. Hexanoyl-[acyl-carrier protein]:oxoacyl- and enoyl-reducing and, EC 1.3.1.10, 2.3.1.85
   NADPH + H+ + (2E)-Hexenoyl-[acp] → NADP + Hexanoyl-ACP  (cytosol)

36. Acyl-[acyl-carrier-protein]:malonyl-[acyl-carrier-protein], EC 2.3.1.41, 2.3.1.85, 2.3.1.86, 2.3.1.179, 2.3.1.180
   H+ + Malonyl-acyl-carrierprotein- + Acetyl-ACP → CO2 + Acetoacetyl-ACP + ACP  (cytosol)

37. (3R)-3-Hydroxybutanoyl-[acyl-carrier protein]:NADP+ oxidoreductase, EC 1.1.1.100, 2.3.1.85, 2.3.1.86
   NADP + (R)-3-Hydroxybutanoyl-[acyl-carrier protein] ⇌ NADPH + H+ + Acetoacetyl-ACP  (cytosol)

38. Palmitate:CoA ligase (AMP-forming), EC 6.2.1.3
   ATP + CoA + H+ + Palmitate → PPi + AMP + Palmitoyl-CoA  (cytosol)

39. (3R)-3-Hydroxybutanoyl-[acyl-carrier-protein] hydro-lyase, EC 4.2.1.58
   (R)-3-Hydroxybutanoyl-[acyl-carrier protein] ⇌ H2O + But-2-enoyl-[acyl-carrier protein]  (cytosol)

40. Butyryl-[acyl-carrier protein]:malonyl-CoA, EC 1.3.1.9, 2.3.1.86
   NADH + H+ + But-2-enoyl-[acyl-carrier protein] → NAD + Butyryl-ACP  (cytosol)

41. Butyryl-[acyl-carrier protein]:malonyl-CoA, EC 1.3.1.10
   NADPH + H+ + But-2-enoyl-[acyl-carrier protein] → NADP + Butyryl-ACP  (cytosol)

42. Oleoyl-[acyl-carrier-protein] hydrolase, EC 3.1.2.14
   H2O + Octadecenoyl-ACP → H+ + Oleate + ACP  (cytosol)

43. 3oxoacyl-acp reductase (c18:0), EC 1.1.1.100
   NADPH + H+ + 3-Oxostearoyl-[acp] → NADP + 3-Hydroxystearoyl-[acp]  (cytosol)

44. 3hydroxyacyl-acp dehydratase (c18:0), EC 4.2.1.-
   H2O + (2E)-Octadecenoyl-[acp] → 3-Hydroxystearoyl-[acp]  (cytosol)

45. rxn07579, EC 1.3.1.-
   NADH + H+ + (2E)-Octadecenoyl-[acp] → NAD + Stearoyl-[acyl-carrier protein]  (cytosol)

46. fatty-acyl-ACP hydrolase, EC 3.1.2.14
   H2O + Octadecanoyl-ACP → H+ + ocdca + ACP  (cytosol)

Subsystem: Fatty acid biosynthesis